# Metabolic pathways - Bordetella pertussis 18323 (part 4 of 7)
KEGG pathway bper01100
Organism: Bordetella pertussis 18323 (Prokaryotes > Bacteria > Betaproteobacteria > Bordetella)
The steps and any description are KEGG's general ones. This genome's genes are matched to them by orthology.

## Photorespiration (module M00532, partly present)
(10) From the product of step 7: Glycine <=> Ammonia. Reaction R01221 (gcvP, lpdA, odhL, BN118_2131, gcvT, gcvH), as in step 4 of module M00621.

## Riboflavin biosynthesis, plants and bacteria, GTP => riboflavin/FMN/FAD (module M00125, partly present)
(1) GTP <=> 2,5-Diamino-6-(5-phospho-D-ribosylamino)pyrimidin-4(3H)-one. GTP + 4 H2O <=> Formate + 2,5-Diamino-6-(5-phospho-D-ribosylamino)pyrimidin-4(3H)-one + 2 Orthophosphate (R00425, EC 3.5.4.25). Catalysed by 3,4-dihydroxy 2-butanone 4-phosphate synthase / GTP cyclohydrolase II: ribB (BN118_0876).
(2) 2,5-Diamino-6-(5-phospho-D-ribosylamino)pyrimidin-4(3H)-one <=> 5-Amino-6-(5'-phosphoribosylamino)uracil. 2,5-Diamino-6-(5-phospho-D-ribosylamino)pyrimidin-4(3H)-one + H2O <=> 5-Amino-6-(5'-phosphoribosylamino)uracil + Ammonia (R03459, EC 3.5.4.26). Catalysed by diaminohydroxyphosphoribosylaminopyrimidine deaminase / 5-amino-6-(5-phosphoribosylamino)uracil reductase: BN118_2859.
(3) 5-Amino-6-(5'-phosphoribosylamino)uracil <=> 5-Amino-6-(5'-phospho-D-ribitylamino)uracil. 5-Amino-6-(5'-phospho-D-ribitylamino)uracil + NADP+ <=> 5-Amino-6-(5'-phosphoribosylamino)uracil + NADPH + H+ (R03458, EC 1.1.1.193). Catalysed by diaminohydroxyphosphoribosylaminopyrimidine deaminase / 5-amino-6-(5-phosphoribosylamino)uracil reductase: BN118_2859.
(4) 5-Amino-6-(5'-phospho-D-ribitylamino)uracil <=> 5-Amino-6-(1-D-ribitylamino)uracil. Reaction R07280. No gene is listed for this step.
(5) New starting compound: D-Ribulose 5-phosphate <=> L-3,4-Dihydroxybutan-2-one 4-phosphate. D-Ribulose 5-phosphate <=> L-3,4-Dihydroxybutan-2-one 4-phosphate + Formate (R07281, EC 4.1.99.12). Catalysed by 3,4-dihydroxy 2-butanone 4-phosphate synthase: ribB (BN118_0443); 3,4-dihydroxy 2-butanone 4-phosphate synthase / GTP cyclohydrolase II: ribB.
(6) 5-Amino-6-(1-D-ribitylamino)uracil + L-3,4-Dihydroxybutan-2-one 4-phosphate <=> 6,7-Dimethyl-8-(D-ribityl)lumazine. 5-Amino-6-(1-D-ribitylamino)uracil + L-3,4-Dihydroxybutan-2-one 4-phosphate <=> 6,7-Dimethyl-8-(D-ribityl)lumazine + 2 H2O + Orthophosphate (R04457, EC 2.5.1.78). Catalysed by 6,7-dimethyl-8-ribityllumazine synthase: ribH (BN118_0877).
(7) 6,7-Dimethyl-8-(D-ribityl)lumazine <=> Riboflavin. 2 6,7-Dimethyl-8-(D-ribityl)lumazine <=> Riboflavin + 5-Amino-6-(1-D-ribitylamino)uracil (R00066, EC 2.5.1.9). Catalysed by riboflavin synthase: ribE (BN118_3099).
(8) Riboflavin <=> FMN. ATP + Riboflavin <=> ADP + FMN (R00549, EC 2.7.1.26). Catalysed by riboflavin kinase / FMN adenylyltransferase: ribF (BN118_1616).
(9) FMN <=> FAD. ATP + FMN <=> Diphosphate + FAD (R00161, EC 2.7.7.2). Catalysed by riboflavin kinase / FMN adenylyltransferase: ribF.

## C5 isoprenoid biosynthesis, non-mevalonate pathway (module M00096, partly present)
(1) D-Glyceraldehyde 3-phosphate + Pyruvate <=> 1-Deoxy-D-xylulose 5-phosphate. Pyruvate + D-Glyceraldehyde 3-phosphate <=> 1-Deoxy-D-xylulose 5-phosphate + CO2 (R05636, EC 2.2.1.7). Catalysed by 1-deoxy-D-xylulose-5-phosphate synthase: dxs (BN118_0630).
(2) 1-Deoxy-D-xylulose 5-phosphate <=> 2-C-Methyl-D-erythritol 4-phosphate. 2-C-Methyl-D-erythritol 4-phosphate + NADP+ <=> 1-Deoxy-D-xylulose 5-phosphate + NADPH + H+ (R05688, EC 1.1.1.267). Catalysed by 1-deoxy-D-xylulose-5-phosphate reductoisomerase: dxr (BN118_1082).
(3) 2-C-Methyl-D-erythritol 4-phosphate <=> 4-(Cytidine 5'-diphospho)-2-C-methyl-D-erythritol. 2-C-Methyl-D-erythritol 4-phosphate + CTP <=> 4-(Cytidine 5'-diphospho)-2-C-methyl-D-erythritol + Diphosphate (R05633, EC 2.7.7.60). Catalysed by 2-C-methyl-D-erythritol 4-phosphate cytidylyltransferase: ispD (BN118_2359).
(4) 4-(Cytidine 5'-diphospho)-2-C-methyl-D-erythritol <=> 2-Phospho-4-(cytidine 5'-diphospho)-2-C-methyl-D-erythritol. 4-(Cytidine 5'-diphospho)-2-C-methyl-D-erythritol + ATP <=> 2-Phospho-4-(cytidine 5'-diphospho)-2-C-methyl-D-erythritol + ADP (R05634, EC 2.7.1.148). Catalysed by 4-diphosphocytidyl-2-C-methyl-D-erythritol kinase: ispE (BN118_2791).
(5) 2-Phospho-4-(cytidine 5'-diphospho)-2-C-methyl-D-erythritol <=> 2-C-Methyl-D-erythritol 2,4-cyclodiphosphate. 2-Phospho-4-(cytidine 5'-diphospho)-2-C-methyl-D-erythritol <=> 2-C-Methyl-D-erythritol 2,4-cyclodiphosphate + CMP (R05637, EC 4.6.1.12). Catalysed by 2-C-methyl-D-erythritol 2,4-cyclodiphosphate synthase: ispF (BN118_2358).
(6) 2-C-Methyl-D-erythritol 2,4-cyclodiphosphate <=> 1-Hydroxy-2-methyl-2-butenyl 4-diphosphate. 2-C-Methyl-D-erythritol 2,4-cyclodiphosphate + 2 Reduced ferredoxin <=> 1-Hydroxy-2-methyl-2-butenyl 4-diphosphate + H2O + 2 Oxidized ferredoxin (R08689, EC 1.17.7.1). Catalysed by (E)-4-hydroxy-3-methylbut-2-enyl-diphosphate synthase: ispG (BN118_1737). Alternatively: 1-Hydroxy-2-methyl-2-butenyl 4-diphosphate + H2O + Oxidized flavodoxin <=> 2-C-Methyl-D-erythritol 2,4-cyclodiphosphate + Reduced flavodoxin (R10859, EC 1.17.7.3). Catalysed by (E)-4-hydroxy-3-methylbut-2-enyl-diphosphate synthase: ispG.
(7) 1-Hydroxy-2-methyl-2-butenyl 4-diphosphate <=> Isopentenyl diphosphate. 1-Hydroxy-2-methyl-2-butenyl 4-diphosphate + 2 Reduced ferredoxin + 2 H+ <=> Isopentenyl diphosphate + 2 Oxidized ferredoxin + H2O (R05884, EC 1.17.7.4). Catalysed by 4-hydroxy-3-methylbut-2-en-1-yl diphosphate reductase: lytB (BN118_1202).
(8) Isopentenyl diphosphate <=> Dimethylallyl diphosphate. Reaction R01123. No gene is listed for this step.

## Methylaspartate cycle (module M00740, partly present)
(1) Oxaloacetate + Acetyl-CoA <=> Citrate. Reaction R00351 (BN118_2001, gltA, prpC), as in step 1 of module M00009.
(2) Citrate <=> cis-Aconitate. Reaction R01325 (acnB, acnA), as in step 2 of module M00009.
(3) cis-Aconitate <=> Isocitrate. Reaction R01900 (acnB, acnA), as in step 2 of module M00009.
(4) Isocitrate <=> Oxalosuccinate. Reaction R01899 (icd), as in step 3 of module M00009.
(5) Oxalosuccinate <=> 2-Oxoglutarate. Reaction R00268 (icd), as in step 3 of module M00009.
(6) 2-Oxoglutarate <=> L-Glutamate. L-Glutamate + NADP+ + H2O <=> 2-Oxoglutarate + Ammonia + NADPH + H+ (R00248, EC 1.4.1.13, 1.4.1.3, 1.4.1.4). Catalysed by glutamate dehydrogenase (NAD(P)+): gdhA (BN118_1258); glutamate dehydrogenase (NADP+): gdhA (BN118_0209); glutamate synthase (NADPH) large chain: gltB (BN118_3551); glutamate synthase (NADPH) small chain: BN118_3552.
(7) L-Glutamate <=> L-threo-3-Methylaspartate. Reaction R00262. No gene is listed for this step.
(8) L-threo-3-Methylaspartate <=> Mesaconate. L-threo-3-Methylaspartate <=> Mesaconate + Ammonia (R03696, EC 4.3.1.2). Catalysed by methylaspartate ammonia-lyase: BN118_0709.
(9) Mesaconate <=> 2-Methylfumaryl-CoA. Reaction R10904. No gene is listed for this step.
(10) 2-Methylfumaryl-CoA <=> L-erythro-3-Methylmalyl-CoA. Reaction R05076. No gene is listed for this step.
(11) L-erythro-3-Methylmalyl-CoA <=> Glyoxylate. Reaction R00934. No gene is listed for this step.
(12) Glyoxylate + Acetyl-CoA <=> L-Malyl-CoA. Reaction R00473. No gene is listed for this step.
(13) L-Malyl-CoA <=> (S)-Malate. Reaction R10612. No gene is listed for this step.
(14) (S)-Malate <=> Oxaloacetate. Reaction R00342 (mdH), as in step 10 of module M00009.

## Pentose phosphate pathway (Pentose phosphate cycle) (module M00004, partly present)
(1) beta-D-Glucose 6-phosphate <=> D-Glucono-1,5-lactone 6-phosphate. Reaction R02736 or R10907. No gene is listed for this step.
(2) D-Glucono-1,5-lactone 6-phosphate <=> 6-Phospho-D-gluconate. Reaction R02035. No gene is listed for this step.
(3) 6-Phospho-D-gluconate <=> D-Ribulose 5-phosphate. Reaction R01528 or R10221. No gene is listed for this step.
(4) D-Ribulose 5-phosphate <=> D-Xylulose 5-phosphate. Reaction R01529 (cfxE), as in step 4 of module M00007.
(5) From the product of step 3: D-Ribulose 5-phosphate <=> D-Ribose 5-phosphate. Reaction R01056 (rpiA), as in step 5 of module M00007.
(6) D-Ribose 5-phosphate + D-Xylulose 5-phosphate <=> Sedoheptulose 7-phosphate + D-Glyceraldehyde 3-phosphate. Reaction R01641 (tktA), as in step 3 of module M00007.
(7) Sedoheptulose 7-phosphate + D-Glyceraldehyde 3-phosphate <=> D-Erythrose 4-phosphate + D-Fructose 6-phosphate. Reaction R08575 (talB), as in step 2 of module M00007.
(8) D-Erythrose 4-phosphate + D-Xylulose 5-phosphate <=> D-Fructose 6-phosphate + D-Glyceraldehyde 3-phosphate. Reaction R01067 (tktA), as in step 1 of module M00007.
(9) D-Fructose 6-phosphate <=> alpha-D-Glucose 6-phosphate. alpha-D-Glucose 6-phosphate <=> D-Fructose 6-phosphate (R13199, EC 5.3.1.9). Catalysed by glucose-6-phosphate isomerase: pgi (BN118_0979), pgi (BN118_2807).
(10) alpha-D-Glucose 6-phosphate <=> beta-D-Glucose 6-phosphate (R02739, EC 5.3.1.9). Catalysed by glucose-6-phosphate isomerase: pgi.

## Phenylacetate degradation, phenylaxetate => acetyl-CoA/succinyl-CoA (module M00878, partly present)
(1) Phenylacetic acid <=> Phenylacetyl-CoA. ATP + Phenylacetic acid + CoA <=> AMP + Diphosphate + Phenylacetyl-CoA (R02539, EC 6.2.1.30). Catalysed by phenylacetate-CoA ligase: paaK (BN118_2324).
(2) Phenylacetyl-CoA <=> 2-(1,2-Epoxy-1,2-dihydrophenyl)acetyl-CoA. Phenylacetyl-CoA + Oxygen + NADPH + H+ <=> 2-(1,2-Epoxy-1,2-dihydrophenyl)acetyl-CoA + H2O + NADP+ (R09838, EC 1.14.13.149). Catalysed by ring-1,2-phenylacetyl-CoA epoxidase subunit PaaA: paaA (BN118_2332); ring-1,2-phenylacetyl-CoA epoxidase subunit PaaB: paaB (BN118_2331); ring-1,2-phenylacetyl-CoA epoxidase subunit PaaC: paaC (BN118_2330); ring-1,2-phenylacetyl-CoA epoxidase subunit PaaD: paaD (BN118_2329).
(3) 2-(1,2-Epoxy-1,2-dihydrophenyl)acetyl-CoA <=> 2-Oxepin-2(3H)-ylideneacetyl-CoA (R09837, EC 5.3.3.18). Catalysed by 2-(1,2-epoxy-1,2-dihydrophenyl)acetyl-CoA isomerase: BN118_1498, BN118_1645, paaG (BN118_1670), BN118_1713, paaG (BN118_2326).
(4) 2-Oxepin-2(3H)-ylideneacetyl-CoA <=> 3-Oxo-5,6-dehydrosuberyl-CoA semialdehyde. Reaction R09836. No gene is listed for this step.
(5) 3-Oxo-5,6-dehydrosuberyl-CoA semialdehyde <=> 3-Oxo-5,6-dehydrosuberyl-CoA. Reaction R09820. No gene is listed for this step.
(6) 3-Oxo-5,6-dehydrosuberyl-CoA <=> 5-Carboxy-2-pentenoyl-CoA. 3-Oxo-5,6-dehydrosuberyl-CoA + CoA <=> 5-Carboxy-2-pentenoyl-CoA + Acetyl-CoA (R09839, EC 2.3.1.223). Catalysed by 2-(1,2-epoxy-1,2-dihydrophenyl)acetyl-CoA isomerase: BN118_1498, BN118_1645, paaG, BN118_1713.
(7) 5-Carboxy-2-pentenoyl-CoA <=> (3S)-3-Hydroxyadipyl-CoA. 5-Carboxy-2-pentenoyl-CoA + H2O <=> (3S)-3-Hydroxyadipyl-CoA (R06942, EC 4.2.1.17). Catalysed by enoyl-CoA hydratase: BN118_0354; 3-hydroxyacyl-CoA dehydrogenase / enoyl-CoA hydratase / 3-hydroxybutyryl-CoA epimerase: BN118_0972.
(8) (3S)-3-Hydroxyadipyl-CoA <=> 3-Oxoadipyl-CoA. (3S)-3-Hydroxyadipyl-CoA + NAD+ <=> 3-Oxoadipyl-CoA + NADH + H+ (R06941, EC 1.1.1.157, 1.1.1.35). Catalysed by 3-hydroxybutyryl-CoA dehydrogenase: BN118_0397; 3-hydroxyacyl-CoA dehydrogenase / enoyl-CoA hydratase / 3-hydroxybutyryl-CoA epimerase: BN118_0972.
(9) 3-Oxoadipyl-CoA <=> Succinyl-CoA. Succinyl-CoA + Acetyl-CoA <=> CoA + 3-Oxoadipyl-CoA (R00829, EC 2.3.1.16). Catalysed by acetyl-CoA acyltransferase: BN118_2190, BN118_3285, BN118_0969.

## Lysine degradation, bacteria, L-lysine => glutarate => succinate/acetyl-CoA (module M00957, partly present)
(1) L-Lysine <=> 5-Aminopentanamide. Reaction R00449. No gene is listed for this step.
(2) 5-Aminopentanamide <=> 5-Aminopentanoate. Reaction R02273. No gene is listed for this step.
(3) 5-Aminopentanoate <=> 5-Oxopentanoate. 5-Aminopentanoate + 2-Oxoglutarate <=> 5-Oxopentanoate + L-Glutamate (R02274, EC 2.6.1.48). Catalysed by 4-aminobutyrate aminotransferase / (S)-3-amino-2-methylpropionate transaminase / 5-aminovalerate transaminase: BN118_0770.
(4) 5-Oxopentanoate <=> Glutarate. 5-Oxopentanoate + NAD+ + H2O <=> Glutarate + NADH + H+ (R02401, EC 1.2.1.20). Catalysed by succinate-semialdehyde dehydrogenase / glutarate-semialdehyde dehydrogenase: gabD (BN118_0466), gabD (BN118_0985), gabD (BN118_2093), BN118_3000.
(5) Glutarate + 2-Oxoglutarate <=> (S)-2-Hydroxyglutarate + Succinate. Reaction R12216. No gene is listed for this step.
(6) (S)-2-Hydroxyglutarate <=> 2-Oxoglutarate. Reaction R12217. No gene is listed for this step.
(7) From the product of step 4: Glutarate <=> Glutaryl-CoA. Glutarate + Succinyl-CoA <=> Glutaryl-CoA + Succinate (R13035, EC 2.8.3.-). Catalysed by glutaryl-CoA transferase: BN118_1642.
(8) Glutaryl-CoA <=> Crotonoyl-CoA. Glutaryl-CoA + Electron-transferring flavoprotein <=> Crotonoyl-CoA + Reduced electron-transferring flavoprotein + CO2 (R02488, EC 1.3.8.6). Catalysed by glutaryl-CoA dehydrogenase: gcdH (BN118_1911).
(9) Crotonoyl-CoA <=> (S)-3-Hydroxybutanoyl-CoA. Reaction R03026 (BN118_0354, BN118_0242, BN118_1966, BN118_2919, BN118_3291, BN118_0972), as in step 26 of module M00087.
(10) (S)-3-Hydroxybutanoyl-CoA <=> Acetoacetyl-CoA. Reaction R01975 (BN118_0972, BN118_0970, BN118_3284), as in step 27 of module M00087.
(11) Acetoacetyl-CoA <=> Acetyl-CoA. Reaction R00238 (BN118_0419, BN118_0973, BN118_1707, BN118_1973, BN118_2069, BN118_2190, BN118_3285, BN118_3323, BN118_3437, BN118_0969), as in step 28 of module M00087.

## De novo pyrimidine biosynthesis, glutamine (+ PRPP) => UMP (module M00051, partly present)
(1) L-Glutamine <=> Carbamoyl phosphate. 2 ATP + L-Glutamine + HCO3- + H2O <=> 2 ADP + Orthophosphate + L-Glutamate + Carbamoyl phosphate (R00575, EC 6.3.5.5). Catalysed by carbamoyl-phosphate synthase large subunit: carB (BN118_1110); carbamoyl-phosphate synthase small subunit: carA (BN118_1109).
(2) Carbamoyl phosphate <=> N-Carbamoyl-L-aspartate. Carbamoyl phosphate + L-Aspartate <=> Orthophosphate + N-Carbamoyl-L-aspartate (R01397, EC 2.1.3.2). Catalysed by aspartate carbamoyltransferase catalytic subunit: pyrB (BN118_0326), pyrB (BN118_1978).
(3) N-Carbamoyl-L-aspartate <=> (S)-Dihydroorotate. (S)-Dihydroorotate + H2O <=> N-Carbamoyl-L-aspartate (R01993, EC 3.5.2.3). Catalysed by dihydroorotase: pyrC (BN118_0325), pyrC (BN118_3155).
(4) (S)-Dihydroorotate <=> Orotate. (S)-Dihydroorotate + Quinone <=> Orotate + Hydroquinone (R01868, EC 1.3.5.2). Catalysed by dihydroorotate dehydrogenase: pyrD (BN118_3700).
(5) Orotate + 5-Phospho-alpha-D-ribose 1-diphosphate <=> Orotidine 5'-phosphate. Orotidine 5'-phosphate + Diphosphate <=> Orotate + 5-Phospho-alpha-D-ribose 1-diphosphate (R01870, EC 2.4.2.10). Catalysed by orotate phosphoribosyltransferase: pyrE (BN118_0207).
(6) Orotidine 5'-phosphate <=> UMP. Orotidine 5'-phosphate <=> UMP + CO2 (R00965, EC 4.1.1.23). Catalysed by orotidine-5'-phosphate decarboxylase: pyrF (BN118_0882).

## Leucine degradation, leucine => acetoacetate + acetyl-CoA (module M00036, partly present)
(1) L-Leucine <=> 4-Methyl-2-oxopentanoate. L-Leucine + 2-Oxoglutarate <=> 4-Methyl-2-oxopentanoate + L-Glutamate (R01090, EC 2.6.1.42). Catalysed by branched-chain amino acid aminotransferase: BN118_2688, ilvE.
(2) 4-Methyl-2-oxopentanoate + Enzyme N6-(lipoyl)lysine => [Dihydrolipoyllysine-residue (2-methylpropanoyl)transferase] S-(3-methylbutanoyl)dihydrolipoyllysine. Reaction R07601 then R07602. No gene is listed for this step.
(3) [Dihydrolipoyllysine-residue (2-methylpropanoyl)transferase] S-(3-methylbutanoyl)dihydrolipoyllysine <=> 3-Methylbutanoyl-CoA + Enzyme N6-(dihydrolipoyl)lysine. Reaction R04097. No gene is listed for this step.
(4) Enzyme N6-(dihydrolipoyl)lysine <=> Enzyme N6-(lipoyl)lysine. Reaction R07618 (lpdA, odhL, BN118_2131), as in step 6 of module M00009.
(5) From the product of step 3: 3-Methylbutanoyl-CoA <=> 3-Methylcrotonyl-CoA. 3-Methylbutanoyl-CoA + FAD <=> 3-Methylcrotonyl-CoA + FADH2 (R04095, EC 1.3.8.7). Catalysed by acyl-CoA dehydrogenase: BN118_3436.
(6) 3-Methylcrotonyl-CoA <=> 3-Methylglutaconyl-CoA. ATP + 3-Methylcrotonyl-CoA + HCO3- <=> ADP + Orthophosphate + 3-Methylglutaconyl-CoA (R04138, EC 6.4.1.4). Catalysed by 3-methylcrotonyl-CoA carboxylase alpha subunit: accA (BN118_0421); 3-methylcrotonyl-CoA carboxylase beta subunit: accB (BN118_0420).
(7) 3-Methylglutaconyl-CoA <=> (S)-3-Hydroxy-3-methylglutaryl-CoA. (S)-3-Hydroxy-3-methylglutaryl-CoA <=> 3-Methylglutaconyl-CoA + H2O (R02085, EC 4.2.1.18). Catalysed by methylglutaconyl-CoA hydratase: BN118_2159.
(8) (S)-3-Hydroxy-3-methylglutaryl-CoA <=> Acetoacetate. (S)-3-Hydroxy-3-methylglutaryl-CoA <=> Acetyl-CoA + Acetoacetate (R01360, EC 4.1.3.4). Catalysed by hydroxymethylglutaryl-CoA lyase: BN118_3352, hmgcL (BN118_3518).

## NAD biosynthesis, tryptophan => quinolinate => NAD (module M00912, partly present)
(1) L-Tryptophan <=> L-Formylkynurenine. L-Tryptophan + Oxygen <=> L-Formylkynurenine (R00678, EC 1.13.11.11). Catalysed by tryptophan 2,3-dioxygenase: BN118_1198.
(2) L-Formylkynurenine <=> L-Kynurenine. L-Formylkynurenine + H2O <=> Formate + L-Kynurenine (R01959, EC 3.5.1.9). Catalysed by arylformamidase: BN118_1199.
(3) L-Kynurenine <=> 3-Hydroxy-L-kynurenine. Reaction R01960. No gene is listed for this step.
(4) 3-Hydroxy-L-kynurenine <=> 3-Hydroxyanthranilate. 3-Hydroxy-L-kynurenine + H2O <=> 3-Hydroxyanthranilate + L-Alanine (R02668, EC 3.7.1.3). Catalysed by kynureninase: BN118_3515.
(5) 3-Hydroxyanthranilate <=> 2-Amino-3-carboxymuconate semialdehyde. Reaction R02665. No gene is listed for this step.
(6) 2-Amino-3-carboxymuconate semialdehyde <=> Quinolinate. Quinolinate + H2O <=> 2-Amino-3-carboxymuconate semialdehyde (R04293). Non-enzymatic.
(7) Quinolinate <=> Nicotinate D-ribonucleotide. Nicotinate D-ribonucleotide + Diphosphate + CO2 <=> Quinolinate + 5-Phospho-alpha-D-ribose 1-diphosphate (R03348, EC 2.4.2.19). Catalysed by nicotinate-nucleotide pyrophosphorylase (carboxylating): nadC (BN118_0223).
(8) Nicotinate D-ribonucleotide <=> Deamino-NAD+. ATP + Nicotinate D-ribonucleotide <=> Diphosphate + Deamino-NAD+ (R03005, EC 2.7.7.18). Catalysed by nicotinate-nucleotide adenylyltransferase: nadD (BN118_0757).
(9) Deamino-NAD+ <=> NAD+. ATP + Deamino-NAD+ + L-Glutamine + H2O <=> AMP + Diphosphate + NAD+ + L-Glutamate (R00257, EC 6.3.5.1). Catalysed by NAD+ synthase (glutamine-hydrolysing): BN118_2349.

## Thiamine biosynthesis, prokaryotes, AIR (+ DXP/tyrosine) => TMP/TPP (module M00127, partly present)
(1) Sulfur-carrier protein <=> Adenylyl-[sulfur-carrier protein]. Reaction R07459. No gene is listed for this step.
(2) Adenylyl-[sulfur-carrier protein] <=> Thiocarboxy-[sulfur-carrier protein]. Reaction R07461. No gene is listed for this step.
(3) New starting compound: L-Tyrosine <=> Iminoglycine. Reaction R10246. No gene is listed for this step.
(4) 1-Deoxy-D-xylulose 5-phosphate + Iminoglycine + Thiocarboxy-[sulfur-carrier protein] <=> 2-[(2R,5Z)-2-Carboxy-4-methylthiazol-5(2H)-ylidene]ethyl phosphate. 1-Deoxy-D-xylulose 5-phosphate + Iminoglycine + Thiocarboxy-[sulfur-carrier protein] <=> 2-[(2R,5Z)-2-Carboxy-4-methylthiazol-5(2H)-ylidene]ethyl phosphate + Sulfur-carrier protein + 2 H2O (R10247, EC 2.8.1.10). Catalysed by thiazole synthase: thiG (BN118_0492).
(5) 2-[(2R,5Z)-2-Carboxy-4-methylthiazol-5(2H)-ylidene]ethyl phosphate <=> 2-(2-Carboxy-4-methylthiazol-5-yl)ethyl phosphate. Reaction R09977. No gene is listed for this step.
(6) New starting compound: Aminoimidazole ribotide <=> 4-Amino-2-methyl-5-(phosphooxymethyl)pyrimidine. Aminoimidazole ribotide + S-Adenosyl-L-methionine <=> 4-Amino-2-methyl-5-(phosphooxymethyl)pyrimidine + 5'-Deoxyadenosine + L-Methionine + Formate + CO (R03472, EC 4.1.99.17). Catalysed by phosphomethylpyrimidine synthase: thiC (BN118_0558).
(7) 4-Amino-2-methyl-5-(phosphooxymethyl)pyrimidine <=> 4-Amino-5-hydroxymethyl-2-methylpyrimidine diphosphate. ATP + 4-Amino-2-methyl-5-(phosphooxymethyl)pyrimidine <=> ADP + 4-Amino-5-hydroxymethyl-2-methylpyrimidine diphosphate (R04509, EC 2.7.4.7). Catalysed by hydroxymethylpyrimidine/phosphomethylpyrimidine kinase: thiD (BN118_0330), thiD (BN118_0493).
(8) 4-Amino-5-hydroxymethyl-2-methylpyrimidine diphosphate + 2-(2-Carboxy-4-methylthiazol-5-yl)ethyl phosphate <=> Thiamin monophosphate. 4-Amino-5-hydroxymethyl-2-methylpyrimidine diphosphate + 2-(2-Carboxy-4-methylthiazol-5-yl)ethyl phosphate <=> Thiamin monophosphate + Diphosphate + CO2 (R10712, EC 2.5.1.3). Catalysed by thiamine-phosphate pyrophosphorylase: thiE (BN118_0331).
(9) Thiamin monophosphate <=> Thiamin diphosphate. ATP + Thiamin monophosphate <=> ADP + Thiamin diphosphate (R00617, EC 2.7.4.16). Catalysed by thiamine-monophosphate kinase: thiL (BN118_0879).

## NAD biosynthesis, aspartate => quinolinate => NAD (module M00115, partly present)
(1) L-Aspartate <=> Iminoaspartate. L-Aspartate + NAD+ <=> Iminoaspartate + NADH + H+ (R07410, EC 1.4.1.21). Catalysed by aspartate dehydrogenase: BN118_0921, BN118_3500. Alternatively: L-Aspartate + NADP+ <=> Iminoaspartate + NADPH + H+ (R07407, EC 1.4.1.21). Catalysed by aspartate dehydrogenase: BN118_0921, BN118_3500.
(2) Iminoaspartate <=> Quinolinate. Reaction R04292. No gene is listed for this step.
(3) Quinolinate <=> Nicotinate D-ribonucleotide. Reaction R03348 (nadC), as in step 7 of module M00912.
(4) Nicotinate D-ribonucleotide <=> Deamino-NAD+. Reaction R03005 (nadD), as in step 8 of module M00912.
(5) Deamino-NAD+ <=> NAD+. Reaction R00257 (BN118_2349), as in step 9 of module M00912.

## Pyridoxal phosphate biosynthesis, erythrose-4P => pyridoxal-P (module M00124, partly present)
(1) D-Erythrose 4-phosphate <=> 4-Phospho-D-erythronate. Reaction R01825. No gene is listed for this step.
(2) 4-Phospho-D-erythronate <=> 2-Oxo-3-hydroxy-4-phosphobutanoate. Reaction R04210. No gene is listed for this step.
(3) 2-Oxo-3-hydroxy-4-phosphobutanoate <=> O-Phospho-4-hydroxy-L-threonine. O-Phospho-4-hydroxy-L-threonine + 2-Oxoglutarate <=> 2-Oxo-3-hydroxy-4-phosphobutanoate + L-Glutamate (R05085, EC 2.6.1.52). Catalysed by phosphoserine aminotransferase: serC.
(4) O-Phospho-4-hydroxy-L-threonine <=> 2-Amino-3-oxo-4-phosphonooxybutyrate. O-Phospho-4-hydroxy-L-threonine + NAD+ <=> 2-Amino-3-oxo-4-phosphonooxybutyrate + NADH + H+ (R05681, EC 1.1.1.262). Catalysed by 4-hydroxythreonine-4-phosphate dehydrogenase: BN118_0639.
(5) 2-Amino-3-oxo-4-phosphonooxybutyrate <=> 3-Amino-2-oxopropyl phosphate. 2-Amino-3-oxo-4-phosphonooxybutyrate <=> 3-Amino-2-oxopropyl phosphate + CO2 (R07406, EC 1.1.1.262). Catalysed by 4-hydroxythreonine-4-phosphate dehydrogenase: BN118_0639.
(6) 3-Amino-2-oxopropyl phosphate <=> Pyridoxine phosphate. 3-Amino-2-oxopropyl phosphate + 1-Deoxy-D-xylulose 5-phosphate <=> Pyridoxine phosphate + Orthophosphate + 2 H2O (R05838, EC 2.6.99.2). Catalysed by pyridoxine 5-phosphate synthase: pdxJ (BN118_2051).
(7) Pyridoxine phosphate <=> Pyridoxal phosphate. Pyridoxine phosphate + Oxygen <=> Hydrogen peroxide + Pyridoxal phosphate (R00278, EC 1.4.3.5). Catalysed by pyridoxamine 5'-phosphate oxidase: pdxH (BN118_3634).

## Nicotinate degradation, nicotinate => fumarate (module M00622, partly present)
(1) Nicotinate <=> 6-Hydroxynicotinate. Nicotinate + H2O + 2 Ferricytochrome <=> 6-Hydroxynicotinate + 2 Ferrocytochrome + 2 H+ (R09473, EC 1.17.2.1). Catalysed by nicotinate dehydrogenase subunit A: BN118_0961.
(2) 6-Hydroxynicotinate <=> 2,5-Dihydroxypyridine. 6-Hydroxynicotinate + NADH + Oxygen + H+ <=> 2,5-Dihydroxypyridine + NAD+ + CO2 + H2O (R08764, EC 1.14.13.114). Catalysed by 6-hydroxynicotinate 3-monooxygenase: BN118_0960.
(3) 2,5-Dihydroxypyridine <=> N-Formylmaleamic acid. 2,5-Dihydroxypyridine + Oxygen <=> N-Formylmaleamic acid (R09125, EC 1.13.11.9). Catalysed by 2,5-dihydroxypyridine 5,6-dioxygenase: BN118_0957, BN118_3486.
(4) N-Formylmaleamic acid <=> Maleamate. Reaction R09126. No gene is listed for this step.
(5) Maleamate <=> Maleic acid. Maleic acid + Ammonia <=> Maleamate + H2O (R03540, EC 3.5.1.107). Catalysed by maleamate amidohydrolase: BN118_0956, BN118_3485.
(6) Maleic acid <=> Fumarate (R01087, EC 5.2.1.1). Catalysed by maleate isomerase: BN118_0890, maiA (BN118_0959), maiA (BN118_3488).

## GABA (gamma-Aminobutyrate) shunt (module M00027, partly present)
(1) L-Glutamate <=> 4-Aminobutanoate. Reaction R00261. No gene is listed for this step.
(2) 4-Aminobutanoate <=> Succinate semialdehyde. 4-Aminobutanoate + 2-Oxoglutarate <=> Succinate semialdehyde + L-Glutamate (R01648, EC 2.6.1.19). Catalysed by 4-aminobutyrate aminotransferase: goaG (BN118_0986); 4-aminobutyrate aminotransferase / (S)-3-amino-2-methylpropionate transaminase / 5-aminovalerate transaminase: BN118_0770. Alternatively: 4-Aminobutanoate + Pyruvate <=> Succinate semialdehyde + L-Alanine (R10178, EC 2.6.1.96). Catalysed by 4-aminobutyrate---pyruvate transaminase: BN118_0763.
(3) Succinate semialdehyde <=> Succinate. Succinate semialdehyde + NAD+ + H2O <=> Succinate + NADH + H+ (R00713, EC 1.2.1.16). Catalysed by succinate-semialdehyde dehydrogenase / glutarate-semialdehyde dehydrogenase: gabD, BN118_3000. Alternatively: Succinate semialdehyde + NADP+ + H2O <=> Succinate + NADPH + H+ (R00714, EC 1.2.1.16, 1.2.1.79). Catalysed by succinate-semialdehyde dehydrogenase / glutarate-semialdehyde dehydrogenase: gabD, BN118_3000.

## Pantothenate biosynthesis, valine/L-aspartate => pantothenate (module M00119, partly present)
(1) L-Valine <=> 3-Methyl-2-oxobutanoic acid. Reaction R01214 (BN118_2688, ilvE), as in step 5 of module M00019.
(2) 3-Methyl-2-oxobutanoic acid <=> 2-Dehydropantoate. 5,10-Methylenetetrahydrofolate + 3-Methyl-2-oxobutanoic acid + H2O <=> Tetrahydrofolate + 2-Dehydropantoate (R01226, EC 2.1.2.11). Catalysed by 3-methyl-2-oxobutanoate hydroxymethyltransferase: panB (BN118_3084).
(3) 2-Dehydropantoate <=> (R)-Pantoate. Reaction R02472. No gene is listed for this step.
(4) New starting compound: L-Aspartate <=> beta-Alanine. L-Aspartate <=> beta-Alanine + CO2 (R00489, EC 4.1.1.11). Catalysed by aspartate 1-decarboxylase: panD (BN118_1677).
(5) (R)-Pantoate + beta-Alanine <=> Pantothenate. ATP + (R)-Pantoate + beta-Alanine <=> AMP + Diphosphate + Pantothenate (R02473, EC 6.3.2.1). Catalysed by pantoate--beta-alanine ligase: panC (BN118_0040).

## Trehalose biosynthesis, D-glucose-1P => trehalose (module M00565, partly present)
(1) D-Glucose 1-phosphate <=> ADP-glucose. Reaction R00948. No gene is listed for this step.
(2) ADP-glucose <=> Amylose. Reaction R02421. No gene is listed for this step.
(3) Amylose <=> Starch (R02110, EC 2.4.1.18). Catalysed by 1,4-alpha-glucan branching enzyme: glgB (BN118_1431).
(4) Starch <=> Maltodextrin. Starch + n H2O <=> (n+1) Maltodextrin (R11261, EC 3.2.1.68). Catalysed by isoamylase: glgX (BN118_1430).
(5) Maltodextrin <=> 1-alpha-D-[(1->4)-alpha-D-Glucosyl](n-1)-alpha-D-glucopyranoside (R01824, EC 5.4.99.15). Catalysed by (1->4)-alpha-D-glucan 1-alpha-D-glucosylmutase: BN118_1426.
(6) 1-alpha-D-[(1->4)-alpha-D-Glucosyl](n-1)-alpha-D-glucopyranoside <=> alpha,alpha-Trehalose. 1-alpha-D-[(1->4)-alpha-D-Glucosyl](n-1)-alpha-D-glucopyranoside + H2O <=> alpha,alpha-Trehalose + Maltodextrin (R11256, EC 3.2.1.141). Catalysed by maltooligosyltrehalose trehalohydrolase: BN118_1429.

## Pyrimidine degradation, uracil => 3-hydroxypropanoate (module M00939, partly present)
(1) Uracil <=> (Z)-3-Ureidoacrylate peracid. Reaction R09936. No gene is listed for this step.
(2) (Z)-3-Ureidoacrylate peracid <=> (Z)-3-Peroxyaminoacrylate. (Z)-3-Ureidoacrylate peracid + H2O <=> (Z)-3-Peroxyaminoacrylate + Carbamate (R09947, EC 3.5.1.110). Catalysed by ureidoacrylate peracid hydrolase: BN118_2880.
(3) (Z)-3-Peroxyaminoacrylate <=> Aminoacrylate (R09982). Catalysed by aminoacrylate peracid reductase: BN118_0934.
(4) Aminoacrylate <=> 3-Oxopropanoate. Aminoacrylate + H2O <=> 3-Oxopropanoate + Ammonia (R09983, EC 3.5.1.-). Catalysed by aminoacrylate hydrolase: bioH (BN118_0920).
(5) 3-Oxopropanoate <=> 3-Hydroxypropanoate. 3-Hydroxypropanoate + NADP+ <=> 3-Oxopropanoate + NADPH + H+ (R09289, EC 1.1.1.-). Catalysed by 3-hydroxypropanoate dehydrogenase: BN118_1206.

## Adenine ribonucleotide degradation, AMP => Urate (module M00958, partly present)
(1) AMP <=> IMP. Reaction R00181. No gene is listed for this step.
(2) IMP <=> Inosine. IMP + H2O <=> Inosine + Orthophosphate (R01126, EC 3.1.3.5). Catalysed by 5'-nucleotidase: BN118_0415; 5'/3'-nucleotidase: surE (BN118_2141).
(3) From the substrate of step 1: AMP <=> Adenosine. AMP + H2O <=> Adenosine + Orthophosphate (R00183, EC 3.1.3.5). Catalysed by 5'-nucleotidase: BN118_0415; 5'/3'-nucleotidase: surE.
(4) Adenosine <=> Inosine. Adenosine + H2O <=> Inosine + Ammonia (R01560, EC 3.5.4.4). Catalysed by purine-nucleoside/S-methyl-5'-thioadenosine phosphorylase / adenosine deaminase: BN118_1578.
(5) Inosine <=> Hypoxanthine. Inosine + Orthophosphate <=> Hypoxanthine + alpha-D-Ribose 1-phosphate (R01863, EC 2.4.2.1). Catalysed by purine-nucleoside/S-methyl-5'-thioadenosine phosphorylase / adenosine deaminase: BN118_1578.
(6) Hypoxanthine <=> Xanthine. Reaction R01768 or R01769. No gene is listed for this step.
(7) Xanthine <=> Urate. Reaction R02103 or R02107. No gene is listed for this step.

## C1-unit interconversion, prokaryotes (module M00140, partly present)
(1) Tetrahydrofolate <=> 5,10-Methylenetetrahydrofolate. Reaction R00945 (glyA), as in step 6 of module M00532.
(2) 5,10-Methylenetetrahydrofolate <=> 5,10-Methenyltetrahydrofolate. 5,10-Methylenetetrahydrofolate + NADP+ <=> 5,10-Methenyltetrahydrofolate + NADPH (R01220, EC 1.5.1.5). Catalysed by methylenetetrahydrofolate dehydrogenase (NADP+) / methenyltetrahydrofolate cyclohydrolase: folD (BN118_1329), folD (BN118_1504).
(3) 5,10-Methenyltetrahydrofolate <=> 10-Formyltetrahydrofolate. 5,10-Methenyltetrahydrofolate + H2O <=> 10-Formyltetrahydrofolate + H+ (R01655, EC 3.5.4.9). Catalysed by methylenetetrahydrofolate dehydrogenase (NADP+) / methenyltetrahydrofolate cyclohydrolase: folD.
(4) 10-Formyltetrahydrofolate <=> Tetrahydrofolate. Reaction R00943. No gene is listed for this step.

## Isoleucine biosynthesis, pyruvate => 2-oxobutanoate (module M00535, partly present)
(1) Pyruvate <=> (R)-2-Methylmalate. Reaction R07399. No gene is listed for this step.
(2) (R)-2-Methylmalate <=> 2-Methylmaleate. (R)-2-Methylmalate <=> 2-Methylmaleate + H2O (R03896, EC 4.2.1.35). Catalysed by 3-isopropylmalate/(R)-2-methylmalate dehydratase large subunit: leuC; 3-isopropylmalate/(R)-2-methylmalate dehydratase small subunit: leuD.
(3) 2-Methylmaleate <=> D-erythro-3-Methylmalate. 2-Methylmaleate + H2O <=> D-erythro-3-Methylmalate (R03898, EC 4.2.1.35). Catalysed by 3-isopropylmalate/(R)-2-methylmalate dehydratase large subunit: leuC; 3-isopropylmalate/(R)-2-methylmalate dehydratase small subunit: leuD.
(4) D-erythro-3-Methylmalate <=> 2-Oxobutanoate. 2-Oxobutanoate + CO2 + NADH + H+ <=> D-erythro-3-Methylmalate + NAD+ (R00994, EC 1.1.1.85). Catalysed by 3-isopropylmalate dehydrogenase: leuB.

## dTDP-L-Rha biosynthesis, Glc-1P => dTDP-L-Rha (module M00793, partly present)
(1) D-Glucose 1-phosphate <=> dTDP-glucose. Reaction R02328. No gene is listed for this step.
(2) dTDP-glucose <=> dTDP-4-oxo-6-deoxy-D-glucose. dTDP-glucose <=> dTDP-4-oxo-6-deoxy-D-glucose + H2O (R06513, EC 4.2.1.46). Catalysed by dTDP-glucose 4,6-dehydratase: rfbB (BN118_0181).
(3) dTDP-4-oxo-6-deoxy-D-glucose <=> dTDP-4-dehydro-beta-L-rhamnose (R06514, EC 5.1.3.13). Catalysed by dTDP-4-dehydrorhamnose 3,5-epimerase: rfbC (BN118_0179).
(4) dTDP-4-dehydro-beta-L-rhamnose <=> dTDP-L-rhamnose. dTDP-L-rhamnose + NADP+ <=> dTDP-4-dehydro-beta-L-rhamnose + NADPH + H+ (R02777, EC 1.1.1.133). Catalysed by dTDP-4-dehydrorhamnose reductase: rfbD (BN118_0180).

## Thiamine salvage pathway, HMP/HET => TMP (module M00899, partly present)
(1) 5-(2-Hydroxyethyl)-4-methylthiazole <=> 4-Methyl-5-(2-phosphooxyethyl)thiazole. Reaction R04448. No gene is listed for this step.
(2) New starting compound: 4-Amino-5-hydroxymethyl-2-methylpyrimidine <=> 4-Amino-2-methyl-5-(phosphooxymethyl)pyrimidine. ATP + 4-Amino-5-hydroxymethyl-2-methylpyrimidine <=> ADP + 4-Amino-2-methyl-5-(phosphooxymethyl)pyrimidine (R03471, EC 2.7.1.49). Catalysed by hydroxymethylpyrimidine/phosphomethylpyrimidine kinase: thiD.
(3) 4-Amino-2-methyl-5-(phosphooxymethyl)pyrimidine <=> 4-Amino-5-hydroxymethyl-2-methylpyrimidine diphosphate. Reaction R04509 (thiD), as in step 7 of module M00127.
